One subsystem of Lactobacillus taiwanensis strain 111m (Tjmoutinho/Lactobacillus), a genome-scale metabolic model of Lactobacillus taiwanensis: 14 reactions and 12 genes.
The model file names no subsystems; reactions are grouped by the subsystem or pathway that their identifiers have in BiGG, VMH, KEGG or MetaCyc, so a group may be only a fragment of its pathway.

1. CDP-3,6-dideoxy-D-glucose 2-epimerase, EC 5.1.3.10
   CDPparatose <-> CDPtyvelose  (cytosol)
   Genes: 508451_._18_._peg_._1476

2. N-Acetyl-D-glucosamine-6-phosphate amidohydrolase, EC 3.5.1.25
   H2O + N-Acetyl-D-glucosamine 6-phosphate <-> Acetate + D-Glucosamine phosphate  (cytosol)
   Genes: 508451_._18_._peg_._803

3. D-glucosamine-6-phosphate aminohydrolase (ketol isomerizing), EC 3.5.99.6
   H2O + D-Glucosamine phosphate -> NH3 + D-fructose-6-phosphate  (cytosol)
   Genes: 508451_._18_._peg_._978

4. D-Glucosamine 1-phosphate 1,6-phosphomutase, EC 5.4.2.10
   D-Glucosamine1-phosphate <-> D-Glucosamine phosphate  (cytosol)
   Genes: 508451_._18_._peg_._1511

5. N-Acetyl-D-glucosamine 6-phosphate 2-epimerase, EC 5.1.3.9
   N-Acetyl-D-glucosamine 6-phosphate <-> N-Acetylmannosamine 6-phosphate  (cytosol)
   Genes: 508451_._18_._peg_._1774

6. ATP:N-acyl-D-mannosamine 6-phosphotransferase, EC 2.7.1.60
   ATP + N-Acetyl-D-mannosamine <-> ADP + H+ + N-Acetylmannosamine 6-phosphate  (cytosol)
   Genes: 508451_._18_._peg_._447

7. UDP-N-acetylmuramate:NADP+ oxidoreductase, EC 1.1.1.158, 1.3.1.98
   NADP + UDP-MurNAc <-> NADPH + H+ + UDP-N-acetylglucosamine enolpyruvate  (cytosol)
   Genes: 508451_._18_._peg_._1518

8. Phosphoenolpyruvate:UDP-N-acetyl-D-glucosamine 1-carboxyvinyl-transferase, EC 2.5.1.7
   UDP-N-acetylglucosamine + Phosphoenolpyruvate <-> Phosphate + UDP-N-acetylglucosamine enolpyruvate  (cytosol)
   Genes: 508451_._18_._peg_._476

9. Acetyl-CoA:D-glucosamine-1-phosphate N-acetyltransferase, EC 2.3.1.157
   Acetyl-CoA + D-Glucosamine1-phosphate -> CoA + H+ + N-Acetyl-D-glucosamine1-phosphate  (cytosol)
   Genes: 508451_._18_._peg_._460 and 508451_._18_._peg_._460

10. UTP:N-acetyl-alpha-D-glucosamine-1-phosphate uridylyltransferase, EC 2.7.7.23
   UTP + N-Acetyl-D-glucosamine1-phosphate <-> PPi + UDP-N-acetylglucosamine  (cytosol)
   Genes: 508451_._18_._peg_._460 and 508451_._18_._peg_._460

11. UDP-N-acetyl-D-glucosamine 2-epimerase, EC 3.2.1.183, 5.1.3.14
   H2O + UDP-N-acetylglucosamine -> UDP + N-Acetyl-D-mannosamine  (cytosol)
   Genes: 508451_._18_._peg_._1476

12. UDP-N-acetyl-D-glucosamine 4-epimerase, EC 5.1.3.2, 5.1.3.7
   UDP-N-acetylglucosamine <-> UDP-N-acetyl-D-galactosamine  (cytosol)
   Genes: 508451_._18_._peg_._1554 or 508451_._18_._peg_._1752

13. UDP-N-acetyl-D-glucosamine 2-epimerase, EC 5.1.3.14
   UDP-N-acetylglucosamine <-> UDP-N-acetyl-D-mannosamine  (cytosol)
   Genes: 508451_._18_._peg_._1476

14. ATP:D-galacturonate 1-phosphotransferase, EC 2.7.1.44
   ATP + D-Galacturonate <-> ADP + H+ + D-Galacturonate 1-phosphate  (cytosol)
   Genes: 508451_._18_._peg_._1423

Subsystem: Amino sugar and nucleotide sugar metabolism